Enterobacter-Hormaechei (paromita98/RECONSTRUCTION-OF-GENOME-SCALE-METABOLIC-MODEL): S-methyl-5'-thioadenosine degradation I
Organism: Enterobacter hormaechei
3 reactions and 2 genes.

reaction | equation | compartment | EC | gene rule | PMID
rxn01021_c0: Methylthioadenosine methylthioribohydrolase | H2O + 5-Methylthioadenosine <=> Adenine + 5-Methylthio-D-ribose | cytosol | 3.2.2.9, 3.2.2.16 | NZ_CP035385_1_806372_805677 | -
rxn02894_c0: ATP:S5-methyl-5-thio-D-ribose 1-phosphotransferase | ATP + 5-Methylthio-D-ribose => H+ + ADP + methylthioribose-1-phosphate | cytosol | 2.7.1.100 | NZ_CP035385_1_1227448_1226252 | -
rxn90084_c0: S-methyl-5-thioribose kinase | ATP + 5'-deoxyribose => H+ + ADP + 5-Deoxyribose-1-phosphate | cytosol | 2.7.1.100 | NZ_CP035385_1_1227448_1226252 | -